Glycerolipid metabolism in Bifidobacterium longum (metagenomic species pangenome msp_0166)
Subsystem of Gut microbiome atlas model msp_0166, a genome-scale metabolic model of Bifidobacterium longum (metagenomic species pangenome msp_0166). It holds 13 reactions.
The model file names no subsystems; reactions are grouped by the subsystem or pathway that their identifiers have in BiGG, VMH, KEGG or MetaCyc, so a group may be only a fragment of its pathway.

reaction | equation | compartment | EC | gene rule | PMID
rxn00763: Glycerol:NAD+ oxidoreductase | NADH + H+ + D-Glyceraldehyde → NAD + Glycerol | cytosol | 1.1.1.1, 1.1.1.2, 1.1.1.21, 1.1.1.72 | - | -
rxn00764: Glycerol:NADP+ 2-oxidoreductase | NADPH + H+ + Glycerone → NADP + Glycerol | cytosol | 1.1.1.156 | - | -
rxn00765: Glycerol:NADP+ oxidoreductase | NADPH + H+ + D-Glyceraldehyde → NADP + Glycerol | cytosol | 1.1.1.1, 1.1.1.2, 1.1.1.21, 1.1.1.72 | - | -
rxn01286: D-Glyceraldehyde:NAD+ oxidoreductase | H2O + NAD + D-Glyceraldehyde → NADH + 2 H+ + Glycerate | cytosol | 1.2.1.3 | - | -
rxn05901: acyl-CoA:sn-glycerol-3-phosphate 1-O-acyltransferase | Glycerol-3-phosphate + Acyl-CoA → CoA + 1-Acyl-sn-glycerol 3-phosphate | cytosol | 2.3.1.15 | - | -
rxn06140: 1-acylglycerol-3-phosphate O-acyltransferase | 1-Acyl-sn-glycerol 3-phosphate + Acyl-CoA → CoA + 1,2-diacyl-sn-glycerol 3-phosphate | cytosol | 2.3.1.51 | - | -
rxn06139: ATP:1,2-diacylglycerol 3-phosphotransferase | ATP + 1,2-Diacyl-sn-glycerol → ADP + 1,2-diacyl-sn-glycerol 3-phosphate | cytosol | 2.7.1.107 | - | -
rxn06217: 1,2-Diacyl-sn-glycerol acylhydrolase | H2O + 1,2-Diacyl-sn-glycerol → Carboxylic acid + H+ + Glyceride | cytosol | 3.1.1.3, 3.1.1.79 | - | -
rxn00983: Glycerol-ester acylhydrolase | H2O + Glyceride → Carboxylic acid + H+ + Glycerol | cytosol | 3.1.1.23, 3.1.1.79 | - | -
rxn06219: UDPglucose:1,2-diacylglycerol 3-D-glucosyltransferase | UDP-glucose + 1,2-Diacyl-sn-glycerol ⇌ UDP + Glcbeta1->3acyl2Gro | cytosol | 2.4.1.157 | - | -
rxn06671: Diglucosyl diacylglycerol synthase | UDP-glucose + Glcbeta1->3acyl2Gro ⇌ UDP + Diglucosyl-diacylglycerol | cytosol | 2.4.1.- | - | -
rxn07172: UDP-sulfoquinovose:diacylglycerol alpha-D-sulfoquinovosyltransferase | UDP-6-sulfoquinovose + 1,2-Diacyl-sn-glycerol ⇌ UDP + SQDG | cytosol | 2.4.1.- | - | -
rxn11609: Digalactosyl-diacylglycerol galactohydrolase | H2O + DGDG → Galactose + MGDG | cytosol | 3.2.1.22 | - | -